Ribosome biogenesis in eukaryotes - Nocardioides sp. LMS-CY
KEGG pathway nocl03008
Organism: Nocardioides sp. LMS-CY (Prokaryotes > Bacteria > Actinomycetota > Nocardioides)
Derived from the reference map by orthology, which does not show that the pathway is active here.
Only part of this genome's gene assignments is listed here.
Class: Genetic Information Processing > Translation

[Genes]
rnc (KM427_09900): ribonuclease III [K03685; EC 3.1.26.3]
orn (KM427_07935): oligoribonuclease [K13288; EC 3.1.-.-]
